gapfilled (petemeng/metagenomics-best-practices): Nicotinate and nicotinamide metabolism
Organism: an organism or community that the file does not name
3 reactions and 2 genes.
The model file names no subsystems; reactions are grouped by the subsystem or pathway that their identifiers have in BiGG, VMH, KEGG or MetaCyc, so a group may be only a fragment of its pathway.

reaction | equation | compartment | EC | gene rule | PMID
ASPO2: L-aspartate oxidase | L-Aspartate + Nicotinamide adenine dinucleotide → 2 H+ + Iminoaspartate + Nicotinamide adenine dinucleotide - reduced | cytosol | 1.4.1.21 | SGB_016__k141_13267_44 | -
ASPO2y: L-aspartate oxidase | L-Aspartate + Nicotinamide adenine dinucleotide phosphate → 2 H+ + Iminoaspartate + Nicotinamide adenine dinucleotide phosphate - reduced | cytosol | 1.4.1.21 | SGB_016__k141_13267_44 | -
NAPRT: NAPRTase (rev) | H+ + Nicotinate + 5-Phospho-alpha-D-ribose 1-diphosphate ⇌ Nicotinate D-ribonucleotide + Diphosphate | cytosol | 2.4.2.11 | SGB_016__k141_4162_24 | -

Genes: SGB_016__k141_13267_44, SGB_016__k141_4162_24